Organism: Bacteroides sp. 3_1_33FAA
Category: Metabolite Pathway / Metabolic
Propagated by homology from SMP0000829

Summary:
Serine biosynthesis is a major metabolic pathway in E. coli. Its end product, serine, is not only used in protein synthesis, but also as a precursor for the biosynthesis of glycine, cysteine, tryptophan, and phospholipids. In addition, it directly or indirectly serves as a source of one-carbon units for the biosynthesis of various compounds. The biosynthesis of serine starts with 3-phosphoglyceric acid being metabolized by a NAD driven D-3-phosphoglycerate dehydrogenase / α-ketoglutarate reductase resulting in the release of a NADH, a hydrogen ion and a phosphohydroxypyruvic acid. The latter compound then interacts with an L-glutamic acid through a 3-phosphoserine aminotransferase / phosphohydroxythreonine aminotransferase resulting in oxoglutaric acid and DL-D-phosphoserine. The DL-D-phosphoserine can also be imported into the cytoplasm through a phosphonate ABC transporter. The DL-D-phosphoserine is dephosphorylated by interacting with a water molecule through a phosphoserine phosphatase resulting in the release of a phosphate and an L-serine L-serine is then metabolized by being dehydrated through either a L-serine dehydratase 2 or a L-serine dehydratase 1 resulting in the release of a water molecule, a hydrogen ion and a 2-aminoacrylic acid. The latter compound is an isomer of a 2-iminopropanoate which reacts spontaneously with a water molecule and a hydrogen ion resulting in the release of Ammonium and pyruvic acid. Pyruvic acid then interacts with a coenzyme A through a NAD driven pyruvate dehydrogenase complex resulting in the release of a NADH, a carbon dioxide and an acetyl-CoA.

Pathway: Serine Biosynthesis and Metabolism (SMP0334154)